AGORA2 Clostridium perfringens str 13: Benzoate degradation
Organism: Clostridium perfringens str 13
3 reactions and 3 genes.

1. 4-Carboxy-2-hydroxymuconate semialdehyde Hydrolase
   4-Carboxy-2-hydroxymuconate semialdehyde + Water <=> 4-Carboxy-2-oxo-4-pentenoate + Formate + proton  (cytosol)
   Genes: CPE_RS06415

2. 4-hydroxy-3-polyprenylbenzoate carboxy-lyase
   2-Polyprenylphenol + Carbon dioxide <=> 4-Hydroxy-3-polyprenylbenzoate + proton  (cytosol)
   Genes: WP_011010163.1 or WP_011009753.1

3. 4-Oxalocrotonate decarboxylase
   Water + proton + 4-Oxalocrotonate <=> 4-Hydroxy-2-oxopentanoate + Carbon dioxide  (cytosol)
   Genes: WP_011009753.1 or WP_011010163.1